One subsystem of blankName (saracardoso/Metabolic_Models), a genome-scale metabolic model of Homo sapiens: 10 reactions and 8 genes.

1. MAR01573, EC 2.3.3.10
   acetoacetyl-CoA + acetyl-CoA + H2O → CoA + H+ + HMG-CoA  (mitochondria)
   Genes: HMGCS2
   Evidence: PMID 11479731, 11087424, 11108725, 1358203, 7893153 Closed in the default model.

2. MAR06901, EC 2.5.1.91
   farnesyl-PP + 7 isopentenyl-pPP → all-trans-decaprenyl-diphosphate + 7 PPi  (cytosol)
   Genes: PDSS1 or PDSS2

3. MAR06903, EC 2.5.1.39
   4-hydroxybenzoate + all-trans-decaprenyl-diphosphate → 3-decaprenyl-4-hydroxybenzoate + PPi  (mitochondria)
   Genes: COQ2

4. MAR06904, EC 1.14.13.-
   3-decaprenyl-4-hydroxybenzoate + H+ + NADPH + O2 → 3,4-dihydroxy-5-all-trans-decaprenylbenzoate + H2O + NADP+  (mitochondria)
   Genes: COQ6

5. MAR06905, EC 2.1.1.114
   3,4-dihydroxy-5-all-trans-decaprenylbenzoate + SAM → 3-methoxy-4-hydroxy-5-all-trans-decaprenylbenzoate + H+ + SAH  (mitochondria)
   Genes: COQ3

6. MAR06906, EC 4.1.1.-
   3-methoxy-4-hydroxy-5-all-trans-decaprenylbenzoate + H+ → 2-methoxy-6-(all-trans-decaprenyl)phenol + CO2  (mitochondria)

7. MAR06907, EC 1.14.13.-
   2-methoxy-6-(all-trans-decaprenyl)phenol + H+ + NADPH + O2 → 2-methoxy-6-all trans-decaprenyl-2-methoxy-1,4-benzoquinol + H2O + NADP+  (mitochondria)
   Genes: COQ6

8. MAR06908, EC 2.1.1.201
   2-methoxy-6-all trans-decaprenyl-2-methoxy-1,4-benzoquinol + SAM → 6-methoxy-3-methyl-2-all-trans-decaprenyl-1,4-benzoquinol + H+ + SAH  (mitochondria)
   Genes: COQ5

9. MAR06909, EC 1.14.-.-
   6-methoxy-3-methyl-2-all-trans-decaprenyl-1,4-benzoquinol + H+ + NADPH + O2 → 3-demethylubiquinol-10 + H2O + NADP+  (mitochondria)
   Genes: COQ7

10. MAR06910, EC 2.1.1.64
   3-demethylubiquinol-10 + SAM → H+ + SAH + ubiquinol  (mitochondria)
   Genes: COQ3

Genes: HMGCS2, PDSS1, PDSS2, COQ2, COQ6, COQ3, COQ5, COQ7

Subsystem: Terpenoid backbone biosynthesis